model_thermotolerans_curado (saranicolesousa/S4WC): Thiamine metabolism
Organism: an organism or community that the file does not name
12 reactions and 5 genes.
The model file names no subsystems; reactions are grouped by the subsystem or pathway that their identifiers have in BiGG, VMH, KEGG or MetaCyc, so a group may be only a fragment of its pathway.

reaction | equation | compartment | EC | gene rule | PMID
NAD+:glycine ADP-D-ribosyltransferase (dehydroalanine-producing) (2.4.2.60) | glycine zwitterion + NAD(1-) + L-cysteine zwitterion => ADP-5-ethyl-4-methylthiazole-2-carboxylate(3-) + 3 H2O + 2 H+ + nicotinamide + dehydroalanine | cytosol | 2.4.2.60 | - | -
nudix hydrolase | ADP-5-ethyl-4-methylthiazole-2-carboxylate(3-) + H2O => 2-(2-carboxy-4-methylthiazol-5-yl)ethyl phosphate + AMP(2-) + 2 H+ | cytosol | - | - | -
2-methyl-4-amino-5-hydroxymethylpyrimidine-diphosphate:2-(2-carboxy-4-methylthiazol-5-yl)ethyl phosphate 2-methyl-4-aminopyrimidine-5-methenyltransferase (2.5.1.3) | 2-(2-carboxy-4-methylthiazol-5-yl)ethyl phosphate + 4-amino-2-methyl-5-diphosphonatooxymethylpyrimidine(3-) + 2 H+ => CO2 + diphosphate(3-) + thiamine(+) monophosphate(2-) | cytosol | 2.5.1.3 | XP_002556046.1 | -
thiamin monophosphate phosphohydrolase (3.1.3.1|3.1.3.2|3.1.3.100) | H2O + thiamine(+) monophosphate(2-) => phosphate + thiamine(1+) | cytosol | 3.1.3.1, 3.1.3.2, 3.1.3.100 | XP_002552245.1 or XP_002552735.1 | -
ATP:thiamine diphosphotransferase (2.7.6.2) | ATP(4-) + thiamine(1+) => AMP(2-) + H+ + thiamine(+) diphosphate(3-) | cytosol | 2.7.6.2 | XP_002553460.1 | -
ATP:thiamine-diphosphate phosphotransferase (2.7.4.15|2.7.6.2) | ATP(4-) + thiamine(+) diphosphate(3-) => ADP(3-) + thiamine(+) triphosphate(4-) | cytosol | 2.7.4.15, 2.7.6.2 | XP_002553460.1 | -
Thiamin hydrolase (3.5.99.2) | H2O + thiamine(1+) => 4-amino-5-hydroxymethyl-2-methylpyrimidine + 5-(2-hydroxyethyl)-4-methylthiazole + H+ | cytosol | 3.5.99.2 | XP_002554497.1 | -
ATP:4-amino-5-hydroxymethyl-2-methylpyrimidine 5-phosphotransferase (2.7.1.49) | 4-amino-5-hydroxymethyl-2-methylpyrimidine + ATP(4-) => 4-amino-2-methyl-5-phosphonatooxymethylpyrimidine(2-) + ADP(3-) + H+ | cytosol | 2.7.1.49 | XP_002554497.1 | -
ATP:4-amino-2-methyl-5-phosphomethylpyrimidine phosphotransferase (2.7.4.7) | 4-amino-2-methyl-5-phosphonatooxymethylpyrimidine(2-) + ATP(4-) => 4-amino-2-methyl-5-diphosphonatooxymethylpyrimidine(3-) + ADP(3-) | cytosol | 2.7.4.7 | XP_002554497.1 | -
2-methyl-4-amino-5-hydroxymethylpyrimidine-diphosphate:4-methyl-5-(2-phosphoethyl)-thiazole 2-methyl-4-aminopyridine-5-methenyltransferase (2.5.1.3) | 4-amino-2-methyl-5-diphosphonatooxymethylpyrimidine(3-) + 4-methyl-5-(2-phosphonatooxyethyl)thiazole(2-) + H+ => diphosphate(3-) + thiamine(+) monophosphate(2-) | cytosol | 2.5.1.3 | XP_002556046.1 | -
ATP:4-methyl-5-(2-hydroxyethyl)-thiazole 2-phosphotransferase (2.7.1.50) | 5-(2-hydroxyethyl)-4-methylthiazole + ATP(4-) => 4-methyl-5-(2-phosphonatooxyethyl)thiazole(2-) + ADP(3-) + H+ | cytosol | 2.7.1.50 | XP_002556046.1 | -
incomplete | L-histidine zwitterion + pyridoxal 5'-phosphate(2-) => 4-amino-2-methyl-5-phosphonatooxymethylpyrimidine(2-) | cytosol | - | - | -

Genes: XP_002556046.1, XP_002554497.1, XP_002553460.1, XP_002552245.1, XP_002552735.1